blankName (saracardoso/Metabolic_Models): Fatty acid elongation (even-chain)
Organism: Homo sapiens
20 reactions and 15 genes.

reaction | equation | compartment | EC | gene rule | PMID
MAR02190 | H+ + malonyl-CoA + palmitoyl-CoA → 3-oxooctadecanoyl-CoA + CO2 + CoA | cytosol | 2.3.1.199 | ELOVL5 or ELOVL1 or ELOVL4 or ELOVL3 or ELOVL7 or ELOVL6 or ELOVL2 | 16564093, 19505953, 17583696, 12032166, 11567032
MAR02191 | 3-oxooctadecanoyl-CoA + H+ + NADPH → 3-hydroxyoctadecanoyl-CoA + NADP+ | cytosol | 1.1.1.330 | HSD17B12 | 10479480, 12482854
MAR02193 | 3-hydroxyoctadecanoyl-CoA → (2E)-octadecenoyl-CoA + H2O | cytosol | 4.2.1.134 | HACD3 or HIGD2A or HACD1 or HACD4 or HACD2 | 16564093, 4379659
MAR02194 | (2E)-octadecenoyl-CoA + H+ + NADPH → NADP+ + stearoyl-CoA | cytosol | 1.3.1.93 | TECR or TECRL | 12482854, 10479480
MAR02201 | H+ + malonyl-CoA + stearoyl-CoA → 3-oxoeicosanoyl-CoA + CO2 + CoA | cytosol | 2.3.1.199 | ELOVL5 or ELOVL1 or ELOVL4 or ELOVL3 or ELOVL7 or ELOVL6 or ELOVL2 | 10479480
MAR02202 | 3-oxoeicosanoyl-CoA + H+ + NADPH → 3-hydroxyeicosanoyl-CoA + NADP+ | cytosol | 1.1.1.330 | HSD17B12 | 10479480
MAR02203 | 3-hydroxyeicosanoyl-CoA → (2E)-eicosenoyl-CoA + H2O | cytosol | 4.2.1.134 | HACD3 or HIGD2A or HACD1 or HACD4 or HACD2 | 10479480
MAR02204 | (2E)-eicosenoyl-CoA + H+ + NADPH → eicosanoyl-CoA + NADP+ | cytosol | 1.3.1.93 | TECR or TECRL | 10479480
MAR02205 | eicosanoyl-CoA + H+ + malonyl-CoA → 3-oxodocosanoyl-CoA + CO2 + CoA | cytosol | 2.3.1.199 | ELOVL5 or ELOVL1 or ELOVL4 or ELOVL3 or ELOVL7 or ELOVL6 or ELOVL2 | 10479480, 19826053
MAR02208 | 3-oxodocosanoyl-CoA + H+ + NADPH → 3-hydroxydocosanoyl-CoA + NADP+ | cytosol | 1.1.1.330 | HSD17B12 | 10479480
MAR02209 | 3-hydroxydocosanoyl-CoA → (2E)-docosenoyl-CoA + H2O | cytosol | 4.2.1.134 | HACD3 or HIGD2A or HACD1 or HACD4 or HACD2 | 10479480
MAR02210 | (2E)-docosenoyl-CoA + H+ + NADPH → docosanoyl-CoA + NADP+ | cytosol | 1.3.1.93 | TECR or TECRL | 10479480
MAR02211 | docosanoyl-CoA + H+ + malonyl-CoA → 3-oxotetracosanoyl-CoA + CO2 + CoA | cytosol | 2.3.1.199 | ELOVL5 or ELOVL1 or ELOVL4 or ELOVL3 or ELOVL7 or ELOVL6 or ELOVL2 | 10479480
MAR02212 | 3-oxotetracosanoyl-CoA + H+ + NADPH → 3-hydroxytetracosanoyl-CoA + NADP+ | cytosol | 1.1.1.330 | HSD17B12 | 10479480
MAR02213 | 3-hydroxytetracosanoyl-CoA → (2E)-tetracosenoyl-CoA + H2O | cytosol | 4.2.1.134 | HACD3 or HIGD2A or HACD1 or HACD4 or HACD2 | 10479480
MAR02214 | (2E)-tetracosenoyl-CoA + H+ + NADPH → NADP+ + tetracosanoyl-CoA | cytosol | 1.3.1.93 | TECR or TECRL | 10479480
MAR02215 | H+ + malonyl-CoA + tetracosanoyl-CoA → 3-oxohexacosanoyl-CoA + CO2 + CoA | cytosol | 2.3.1.199 | ELOVL5 or ELOVL1 or ELOVL4 or ELOVL3 or ELOVL7 or ELOVL6 or ELOVL2 | 18728184, 16036915
MAR02217 | 3-oxohexacosanoyl-CoA + H+ + NADPH → 3-hydroxyhexacosanoyl-CoA + NADP+ | cytosol | 1.1.1.330 | HSD17B12 | -
MAR02218 | 3-hydroxyhexacosanoyl-CoA → (2E)-hexacosenoyl-CoA + H2O | cytosol | 4.2.1.134 | HACD3 or HIGD2A or HACD1 or HACD4 or HACD2 | -
MAR02219 | (2E)-hexacosenoyl-CoA + H+ + NADPH → hexacosanoyl-CoA + NADP+ | cytosol | 1.3.1.93 | TECR or TECRL | -